One subsystem of AGORA2 Acinetobacter baumannii AB900, a genome-scale metabolic model of Acinetobacter baumannii AB900, version 2.01: 18 reactions and 6 genes.

- L-alanyl-L-aspartate + H2O <-> L-alanine + L-aspartate in the cytosol. Hydrolysis of L-alanyl-L-aspartate (EC 3.4.11.23), encoded by (ABBFB_RS08970 or ABBFB_RS05000) or ABBFB_RS07080 or (ABBFB_RS09125 or ABBFB_RS04310) or ABBFB_RS11125.
- L-alanyl-L-glutamine + H2O <-> L-alanine + L-glutamine in the cytosol. Hydrolysis of L-alanyl-L-glutamine (EC 3.4.11.23), encoded by (ABBFB_RS05000 or ABBFB_RS08970) or ABBFB_RS07080 or (ABBFB_RS04310 or ABBFB_RS09125) or ABBFB_RS11125.
- L-alanyl-L-glutamate + H2O <-> L-alanine + L-glutamate in the cytosol. Hydrolysis of L-alanyl-L-glutamate (EC 3.4.11.23), encoded by (ABBFB_RS08970 or ABBFB_RS05000) or ABBFB_RS07080 or (ABBFB_RS04310 or ABBFB_RS09125) or ABBFB_RS11125.
- L-alanylglycine + H2O <-> L-alanine + Glycine in the cytosol. Hydrolysis of L-alanylglycine (EC 3.4.11.23), encoded by (ABBFB_RS05000 or ABBFB_RS08970) or ABBFB_RS07080 or (ABBFB_RS04310 or ABBFB_RS09125) or ABBFB_RS11125.
- L-alanyl-L-histidine + H2O <-> L-alanine + L-histidine in the cytosol. Hydrolysis of L-alanyl-L-histidine (EC 3.4.11.23), encoded by (ABBFB_RS05000 or ABBFB_RS08970) or ABBFB_RS07080 or (ABBFB_RS04310 or ABBFB_RS09125) or ABBFB_RS11125.
- L-alanyl-L-leucine + H2O <-> L-alanine + L-leucine in the cytosol. Hydrolysis of L-alanyl-L-leucine (EC 3.4.11.23), encoded by (ABBFB_RS08970 or ABBFB_RS05000) or ABBFB_RS07080 or (ABBFB_RS04310 or ABBFB_RS09125) or ABBFB_RS11125.
- L-alanyl-L-threonine + H2O <-> L-alanine + L-threonine in the cytosol. Hydrolysis of L-alanyl-L-threonine (EC 3.4.11.23), encoded by (ABBFB_RS08970 or ABBFB_RS05000) or ABBFB_RS07080 or (ABBFB_RS04310 or ABBFB_RS09125) or ABBFB_RS11125.
- H2O + L-methionyl-L-alanine <-> L-alanine + L-methionine in the cytosol. Hydrolysis of L-methionyl-L-alanine (EC 3.4.11.23), encoded by (ABBFB_RS08970 or ABBFB_RS05000) or ABBFB_RS07080 or (ABBFB_RS04310 or ABBFB_RS09125) or ABBFB_RS11125.
- Glycyl-L-methionine + H2O <-> Glycine + L-methionine in the cytosol. Hydrolysis of Glycyl-L-methionine (EC 3.4.11.23), encoded by (ABBFB_RS05000 or ABBFB_RS08970) or ABBFB_RS07080 or (ABBFB_RS04310 or ABBFB_RS09125) or ABBFB_RS11125.
- Glycyl-L-asparagine + H2O <-> L-asparagine + Glycine in the cytosol. Hydrolysis of Glycyl-L-asparagine (EC 3.4.11.23), encoded by (ABBFB_RS05000 or ABBFB_RS08970) or ABBFB_RS07080 or (ABBFB_RS09125 or ABBFB_RS04310) or ABBFB_RS11125.
- Glycyl-L-aspartate + H2O <-> L-aspartate + Glycine in the cytosol. Hydrolysis of Glycyl-L-aspartate (EC 3.4.11.23), encoded by (ABBFB_RS05000 or ABBFB_RS08970) or ABBFB_RS07080 or (ABBFB_RS04310 or ABBFB_RS09125) or ABBFB_RS11125.
- Glycyl-L-glutamine + H2O <-> L-glutamine + Glycine in the cytosol. Hydrolysis of Glycyl-L-glutamine (EC 3.4.11.23), encoded by (ABBFB_RS05000 or ABBFB_RS08970) or ABBFB_RS07080 or (ABBFB_RS09125 or ABBFB_RS04310) or ABBFB_RS11125.
- Glycyl-L-glutamate + H2O <-> L-glutamate + Glycine in the cytosol. Hydrolysis of Glycyl-L-glutamate (EC 3.4.11.23), encoded by (ABBFB_RS08970 or ABBFB_RS05000) or ABBFB_RS07080 or (ABBFB_RS04310 or ABBFB_RS09125) or ABBFB_RS11125.
- Glycylleucine + H2O <-> Glycine + L-leucine in the cytosol. Hydrolysis of Glycylleucine (EC 3.4.11.2), encoded by (ABBFB_RS08970 or ABBFB_RS05000) or ABBFB_RS07080 or (ABBFB_RS09125 or ABBFB_RS04310) or ABBFB_RS11125.
- Glycylphenylalanine + H2O <-> Glycine + L-phenylalanine in the cytosol. Hydrolysis of Glycylphenylalanine (EC 3.4.11.2), encoded by (ABBFB_RS05000 or ABBFB_RS08970) or ABBFB_RS07080 or (ABBFB_RS09125 or ABBFB_RS04310) or ABBFB_RS11125.
- Glycylproline + H2O <-> Glycine + L-proline in the cytosol. Hydrolysis of Prolylglycine (EC 3.4.13.18), encoded by (ABBFB_RS05000 or ABBFB_RS08970) or ABBFB_RS07080 or (ABBFB_RS09125 or ABBFB_RS04310) or ABBFB_RS11125.
- Glycyl-L-tyrosine + H2O <-> Glycine + L-tyrosine in the cytosol. Hydrolysis of Glycyl-L-tyrosine (EC 3.4.11.23), encoded by (ABBFB_RS05000 or ABBFB_RS08970) or ABBFB_RS07080 or (ABBFB_RS04310 or ABBFB_RS09125) or ABBFB_RS11125.
- Gly-Cys + H2O -> L-cysteine + Glycine in the cytosol. Gly-Cys aminopeptidase, encoded by (ABBFB_RS08970 or ABBFB_RS05000) or ABBFB_RS07080 or (ABBFB_RS09125 or ABBFB_RS04310) or ABBFB_RS11125.

Genes: ABBFB_RS08970, ABBFB_RS05000, ABBFB_RS07080, ABBFB_RS09125, ABBFB_RS04310, ABBFB_RS11125

Subsystem: Peptide metabolism